CA (cumbof/muODE): 4-amino-2-methyl-5-diphosphomethylpyrimidine biosynthesis
Organism: an organism or community that the file does not name
3 reactions and 2 genes.

- H2O + NAD + AIR -> 4 H+ + NADH + 2 Formate + 4-Amino-5-phosphomethyl-2-methylpyrimidine in the cytosol. 4-amino-2-methyl-5-phosphomethylpyrimidine synthetase (EC 4.1.99.17), encoded by AAVN02000001_1_219.
- H+ + ATP + 4-Amino-5-phosphomethyl-2-methylpyrimidine <-> ADP + 4-Amino-2-methyl-5-diphosphomethylpyrimidine in the cytosol. ATP:4-amino-2-methyl-5-phosphomethylpyrimidine phosphotransferase (EC 2.7.4.7), encoded by AAVN02000001_1_220. KEGG R04509; MetaNetX MNXR103045.
- S-Adenosyl-L-methionine + AIR -> 2 H+ + L-Methionine + Formate + 4-Amino-5-phosphomethyl-2-methylpyrimidine + CO + 5'-Deoxyadenosine in the cytosol. thiC (gene name) (EC 4.1.99.17), encoded by AAVN02000001_1_219.

Genes: AAVN02000001_1_220, AAVN02000001_1_219